Glucosinolate biosynthesis in Staphylococcus sp. SM3655
Subsystem of 2807625.3 (emmamglass/PATHGENN), a genome-scale metabolic model of Staphylococcus sp. SM3655. It holds 6 reactions and 1 gene.
The model file names no subsystems; reactions are grouped by the subsystem or pathway that their identifiers have in BiGG, VMH, KEGG or MetaCyc, so a group may be only a fragment of its pathway.
Identifiers like sau:SA1864 are KEGG genes, often of other species, which seem to stand in for this genome's matching genes.

1. 2-(2'-methylthio)ethylmalate hydroxymutase, EC 5.4.4.-
   2-(2'-Methylthio)ethylmalate ⇌ 3-(2'-Methylthio)ethylmalate  (cytosol)
   Genes: sau:SA1864

2. 2-(3'-methylthio)heptylmalate hydroxymutase, EC 5.4.4.-
   2-(7'-Methylthio)heptylmalate ⇌ 3-(7'-Methylthio)heptylmalate  (cytosol)
   Genes: sau:SA1864

3. 2-(3'-methylthio)butylmalate hydroxymutase, EC 5.4.4.-
   2-(4'-Methylthio)butylmalate ⇌ 3-(4'-Methylthio)butylmalate  (cytosol)
   Genes: sau:SA1864

4. 2-(3'-methylthio)pentylmalate hydroxymutase, EC 5.4.4.-
   2-(5'-Methylthio)pentylmalate ⇌ 3-(5'-Methylthio)pentylmalate  (cytosol)
   Genes: sau:SA1864

5. 2-(3'-methylthio)hexylmalate hydroxymutase, EC 5.4.4.-
   2-(6'-Methylthio)hexylmalate ⇌ 3-(6'-Methylthio)hexylmalate  (cytosol)
   Genes: sau:SA1864

6. 2-(3'-methylthio)propylmalate hydroxymutase, EC 5.4.4.-
   2-(3'-Methylthio)propylmalate ⇌ 3-(3'-Methylthio)propylmalate  (cytosol)
   Genes: sau:SA1864